One subsystem of acMicro-4_SEED_model (celawson87/reverseEcology), a genome-scale metabolic model of an organism or community that the file does not name: 10 reactions and 7 genes.
The model file names no subsystems; reactions are grouped by the subsystem or pathway that their identifiers have in BiGG, VMH, KEGG or MetaCyc, so a group may be only a fragment of its pathway.

- NADP + Isocitrate ⇌ H+ + Oxalosuccinate + NADPH in the cytosol_0. Isocitrate:NADP+ oxidoreductase (decarboxylating) (EC 1.1.1.42), encoded by kb|g.261684.CDS.981.
- H+ + Oxalosuccinate → CO2 + 2-Oxoglutarate in the cytosol_0. Oxalosuccinate:NADP+ oxidoreductase (decarboxylating) (EC 1.1.1.42), encoded by kb|g.261684.CDS.981.
- H+ + 2-Oxoglutarate + TPP → 3-Carboxy-1-hydroxypropyl-ThPP + CO2 in the cytosol_0. 2-Oxoglutarate:Thiamin diphosphate 2-oxidoreductase(decarboxylating (EC 1.2.4.2), encoded by kb|g.261684.CDS.28.
- Lipoamide + 3-Carboxy-1-hydroxypropyl-ThPP ⇌ S-Succinyldihydrolipoamide + TPP in the cytosol_0. 3-Carboxy-1-hydroxypropyl-ThPP:lipoamde (EC 1.2.4.2), encoded by kb|g.261684.CDS.28.
- Dihydrolipoamide + Succinyl-CoA ⇌ S-Succinyldihydrolipoamide + CoA in the cytosol_0. succinyl-CoA:enzyme N6-(dihydrolipoyl)lysine S-succinyltransferase (EC 2.3.1.61), encoded by kb|g.261684.CDS.28.
- Isocitrate ⇌ cis-Aconitate + H2O in the cytosol_0. isocitrate hydro-lyase (EC 4.2.1.3), encoded by unknown gene and kb|g.261684.CDS.485.
- Citrate ⇌ cis-Aconitate + H2O in the cytosol_0. citrate hydro-lyase (EC 4.2.1.3), encoded by unknown gene and kb|g.261684.CDS.485.
- L-Malate ⇌ H2O + Fumarate in the cytosol_0. (S)-Malate hydro-lyase (EC 4.2.1.2), encoded by kb|g.261684.CDS.706.
- Oxaloacetate + H2O + Acetyl-CoA → Citrate + H+ + CoA in the cytosol_0. Citrate oxaloacetate-lyase ((pro-3S)-CH2COO- -> acetyl-CoA) (EC 2.3.3.1), encoded by kb|g.261684.CDS.538.
- Succinate + ATP + CoA ⇌ Succinyl-CoA + Phosphate + ADP in the cytosol_0. Succinate:CoA ligase (ADP-forming) (EC 6.2.1.4), encoded by kb|g.261684.CDS.975 and kb|g.261684.CDS.976.

Subsystem: Citrate cycle (TCA cycle)